Cardiolipin Biosynthesis CL(14:0/15:0/i-17:0/i-18:0) (PW201291)

Organism: Homo sapiens
Category: Metabolic

Description
Cardiolipin (CL) is an important component of the inner mitochondrial membrane where it constitutes about 20% of the total lipid composition. It is essential for the optimal function of numerous enzymes that are involved in mitochondrial energy metabolism (Wikipedia). Cardiolipin biosynthesis occurs mainly in the mitochondria, but there also exists an alternative synthesis route for CDP-diacylglycerol that takes place in the endoplasmic reticulum. This second route may supplement this pathway. All membrane-localized enzymes are coloured dark green in the image. First, dihydroxyacetone phosphate (or glycerone phosphate) from glycolysis is used by the cytosolic enzyme glycerol-3-phosphate dehydrogenase [NAD(+)] to synthesize sn-glycerol 3-phosphate. Second, the mitochondrial outer membrane enzyme glycerol-3-phosphate acyltransferase esterifies an acyl-group to the sn-1 position of sn-glycerol 3-phosphate to form 1-acyl-sn-glycerol 3-phosphate (lysophosphatidic acid or LPA). Third, the enzyme 1-acyl-sn-glycerol-3-phosphate acyltransferase converts LPA into phosphatidic acid (PA or 1,2-diacyl-sn-glycerol 3-phosphate) by esterifying an acyl-group to the sn-2 position of the glycerol backbone. PA is then transferred to the inner mitochondrial membrane to continue cardiolipin synthesis. Fourth, magnesium-dependent phosphatidate cytidylyltransferase catalyzes the conversion of PA into CDP-diacylglycerol. Fifth, CDP-diacylglycerol--glycerol-3-phosphate 3-phosphatidyltransferase synthesizes phosphatidylglycerophosphate (PGP). Sixth, phosphatidylglycerophosphatase and protein-tyrosine phosphatase dephosphorylates PGP to form phosphatidylglycerol (PG). Last, cardiolipin synthase catalyzes the synthesis of cardiolipin by transferring a phosphatidyl group from a second CDP-diacylglycerol to PG. It requires a divalent metal cation cofactor.

Reactions among these elements
1. Dihydroxyacetone phosphate + NADH => Glycerol 3-phosphate + NAD; enzyme: Glycerol-3-phosphate dehydrogenase [NAD(+)], cytoplasmic (GPD1)
2. CDP-DG(14:0/15:0) + Glycerol 3-phosphate => PGP(14:0/15:0) + Cytidine monophosphate; enzyme: CDP-diacylglycerol--glycerol-3-phosphate 3-phosphatidyltransferase, mitochondrial
3. Tetradecanoyl-CoA  + Glycerol 3-phosphate => Coenzyme A + LysoPA(14:0/0:0); enzyme: Glycerol-3-phosphate acyltransferase (GPAM), glycerol-3-phosphate acyltransferase
4. LysoPA(14:0/0:0) + Pentadecanoyl-CoA => Coenzyme A + PA(14:0/15:0); enzyme: 1-Acyl-sn-glycerol-3-phosphate acyltransferase epsilon

Proteins
Glycerol-3-phosphate dehydrogenase [NAD(+)], cytoplasmic (GPD1, P21695); 1-Acyl-sn-glycerol-3-phosphate acyltransferase epsilon (AGPAT5, Q9NUQ2); Phosphatidate cytidylyltransferase 2 (CDS2, O95674); CDP-diacylglycerol--glycerol-3-phosphate 3-phosphatidyltransferase, mitochondrial (PGS1, Q32NB8); Phosphatidylglycerophosphatase and protein-tyrosine phosphatase 1 (PTPMT1, Q8WUK0); Cardiolipin synthase (CRLS1, Q9UJA2); Glycerol-3-phosphate acyltransferase

Genes in the diagram
GPAM

Metabolites
CDP-DG(14:0/15:0); CDP-DG(i-17:0/i-18:0); Coenzyme A; Cytidine monophosphate; Cytidine triphosphate; Dihydroxyacetone phosphate; Glycerol 3-phosphate; Hydrogen Ion; LysoPA(14:0/0:0); NAD; NADH; PA(14:0/15:0); Pentadecanoyl-CoA; PG(16:0/16:0); PGP(14:0/15:0); Phosphate; Pyrophosphate; Tetradecanoyl-CoA ; Water

References
PMID 16678169, PMID 21173190, PMID 22409430, PMID 18238778, PMID 16460752